A. oryzae genome-scale model (opencobra/cobratoolbox): Transport, peroxisomal membrane
Organism: an organism or community that the file does not name
19 reactions and 5 genes.

- CO2_CO2 [peroxisome] ⇌ CO2_CO2 [cytosol]. CO2 peroxisomal membrane transport, no gene assigned.
- H2O_H2O [peroxisome] ⇌ H2O_H2O [cytosol]. H2O peroxisomal membrane transport, no gene assigned.
- oxygen [peroxisome] ⇌ oxygen [cytosol]. O2 peroxisomal membrane transport, no gene assigned.
- isocitrate_C6H8O7 [cytosol] + (S)-malate_C4H6O5 [peroxisome] → (S)-malate_C4H6O5 [cytosol] + isocitrate_C6H8O7 [peroxisome]. Isocitrate/malate peroxisomal membrane transport, no gene assigned.
- succinate_C4H6O4 [peroxisome] ⇌ succinate_C4H6O4 [cytosol]. Succinate peroxisomal membrane transport, no gene assigned.
- (S)-malate_C4H6O5 [peroxisome] → (S)-malate_C4H6O5 [cytosol]. Malic acid transport protein, encoded by AO090005000361.
- 5-hydroxyisourate_C5H4N4O4 [peroxisome] ⇌ 5-hydroxyisourate_C5H4N4O4 [cytosol]. 3-hydroxy-isobutyrate peroxisomal membrane transport, no gene assigned.
- 2-oxoglutarate_C5H6O5 [peroxisome] → 2-oxoglutarate_C5H6O5 [cytosol]. 2-oxoglutarate peroxisomal membrane transport, no gene assigned.
- allantoate_C4H8N4O4 [peroxisome] ⇌ allantoate_C4H8N4O4 [cytosol]. Allantoate transporter, encoded by AO090003000496.
- allantoate_C4H8N4O4 [peroxisome] ⇌ allantoate_C4H8N4O4 [cytosol]. Allantoate transporter, encoded by AO090009000507.
- urea_CH4N2O [peroxisome] ⇌ urea_CH4N2O [cytosol]. Urea active transporter, encoded by AO090003000854.
- urea_CH4N2O [peroxisome] ⇌ urea_CH4N2O [cytosol]. Urea active transporter, encoded by AO090003001423.
- pyruvate_C3H4O3 [peroxisome] → pyruvate_C3H4O3 [cytosol]. Pyruvate peroxisomal membrane transport, no gene assigned.
- propionyl-CoA_C24H40N7O17P3S [peroxisome] ⇌ propionyl-CoA_C24H40N7O17P3S [cytosol]. Propanoyl-CoA peroxisomal membrane transport, no gene assigned.
- glycoaldehyde [peroxisome] ⇌ glycoaldehyde [cytosol]. Glycoaldehyde peroxisomal membrane transport, no gene assigned.
- oxaloacetate_C4H4O5 [peroxisome] ⇌ oxaloacetate_C4H4O5 [cytosol]. Oxaloacetate peroxisomal membrane transport, no gene assigned.
- xanthine_C5H4N4O2 [peroxisome] ⇌ xanthine_C5H4N4O2 [cytosol]. Xanthine peroxisomal membrane transport, no gene assigned.
- (-)-ureidoglycolate_C3H6N2O4 [cytosol] → (-)-ureidoglycolate_C3H6N2O4 [peroxisome]. Ureidoglycolate peroxisomal membrane transport, no gene assigned.
- hydrogen peroxide_H2O2 [peroxisome] ⇌ hydrogen peroxide_H2O2 [cytosol]. H2O2 peroxisomal membrane transport, no gene assigned.

Genes: AO090005000361, AO090003000496, AO090009000507, AO090003000854, AO090003001423